Glycine, serine and threonine metabolism - Clostridium sp. MF28
KEGG pathway clom00260
Organism: Clostridium sp. MF28 (Prokaryotes > Bacteria > Clostridia > Clostridium)
The steps and any description are KEGG's general ones. This genome's genes are matched to them by orthology.
Only part of this genome's gene assignments is listed here.
Class: Metabolism > Amino acid metabolism

[Reactions]
  L-Homoserine => O-Phospho-L-homoserine. ATP + L-Homoserine <=> ADP + O-Phospho-L-homoserine (R01771, EC 2.7.1.39). Catalysed by homoserine kinase: AXY43_21375.
  Aminoacetone => Methylglyoxal. Aminoacetone + H2O + Oxygen <=> Methylglyoxal + Ammonia + Hydrogen peroxide (R02529, EC 1.4.3.4). Catalysed by monoamine oxidase: AXY43_08675.
  2-Phospho-D-glycerate <=> 3-Phospho-D-glycerate (R01518, EC 5.4.2.11). Catalysed by 2,3-bisphosphoglycerate-dependent phosphoglycerate mutase: gpmA (AXY43_23435).
